Cardiolipin Biosynthesis CL(i-14:0/15:0/17:0/18:0) (SMP0312130)

Organism: Mus musculus
Category: Metabolite Pathway / Metabolic

Description
Cardiolipin (CL) is an important component of the inner mitochondrial membrane where it constitutes about 20% of the total lipid composition. It is essential for the optimal function of numerous enzymes that are involved in mitochondrial energy metabolism (Wikipedia). Cardiolipin biosynthesis occurs mainly in the mitochondria, but there also exists an alternative synthesis route for CDP-diacylglycerol that takes place in the endoplasmic reticulum. This second route may supplement this pathway. All membrane-localized enzymes are coloured dark green in the image. First, dihydroxyacetone phosphate (or glycerone phosphate) from glycolysis is used by the cytosolic enzyme glycerol-3-phosphate dehydrogenase [NAD(+)] to synthesize sn-glycerol 3-phosphate. Second, the mitochondrial outer membrane enzyme glycerol-3-phosphate acyltransferase esterifies an acyl-group to the sn-1 position of sn-glycerol 3-phosphate to form 1-acyl-sn-glycerol 3-phosphate (lysophosphatidic acid or LPA). Third, the enzyme 1-acyl-sn-glycerol-3-phosphate acyltransferase converts LPA into phosphatidic acid (PA or 1,2-diacyl-sn-glycerol 3-phosphate) by esterifying an acyl-group to the sn-2 position of the glycerol backbone. PA is then transferred to the inner mitochondrial membrane to continue cardiolipin synthesis. Fourth, magnesium-dependent phosphatidate cytidylyltransferase catalyzes the conversion of PA into CDP-diacylglycerol. Fifth, CDP-diacylglycerol--glycerol-3-phosphate 3-phosphatidyltransferase synthesizes phosphatidylglycerophosphate (PGP). Sixth, phosphatidylglycerophosphatase and protein-tyrosine phosphatase dephosphorylates PGP to form phosphatidylglycerol (PG). Last, cardiolipin synthase catalyzes the synthesis of cardiolipin by transferring a phosphatidyl group from a second CDP-diacylglycerol to PG. It requires a divalent metal cation cofactor.

Reactions among these elements
1. Dihydroxyacetone phosphate + NADH => Glycerol 3-phosphate + NAD; enzyme: Glycerol-3-phosphate dehydrogenase [NAD(+)], cytoplasmic (Gpd1)
2. Isotetradecanoyl-CoA + Glycerol 3-phosphate => Coenzyme A + LysoPA(i-14:0/0:0); enzyme: Glycerol-3-phosphate acyltransferase

Proteins
Glycerol-3-phosphate dehydrogenase [NAD(+)], cytoplasmic (Gpd1, P13707); Glycerol-3-phosphate dehydrogenase [NAD(+)], cytoplasmic (Gpd1, Q5DTS5); 1-Acyl-sn-glycerol-3-phosphate acyltransferase epsilon (Agpat5, Q9D1E8); 1-acyl-sn-glycerol-3-phosphate acyltransferase epsilon (Agpat5, Q8CGN6); Phosphatidate cytidylyltransferase 2 (Cds2, Q99L43); Phosphatidate cytidylyltransferase 2 (Cds2, Q6NSU1); CDP-diacylglycerol--glycerol-3-phosphate 3-phosphatidyltransferase, mitochondrial (Pgs1, Q8BHF7); CDP-diacylglycerol--glycerol-3-phosphate 3-phosphatidyltransferase, mitochondrial (Pgs1, Q8R4R7); Phosphatidylglycerophosphatase and protein-tyrosine phosphatase 1 (Ptpmt1, Q66GT5); Phosphatidylglycerophosphatase and protein-tyrosine phosphatase 1 (Ptpmt1, Q9D622); Glycerol-3-phosphate acyltransferase; Cardiolipin synthase

Genes in the diagram
Gpam, Crls1

Metabolites
Coenzyme A; Cytidine monophosphate; Cytidine triphosphate; Dihydroxyacetone phosphate; Glycerol 3-phosphate; Hydrogen Ion; Isotetradecanoyl-CoA; LysoPA(i-14:0/0:0); NAD; NADH; Pentadecanoyl-CoA; PG(16:0/16:0); Phosphate; Pyrophosphate; Water

References
PMID 3027100, PMID 3755721, PMID 3015943, PMID 1721057, PMID 16682971, PMID 16141072